filtered-Reactions.tbl (DriesClose/Validation-PaRMMoSaHN): 4-hydroxybenzoate biosynthesis I (eukaryotes)
Organism: an organism or community that the file does not name
11 reactions and 7 genes.

- 2-Oxoglutarate + L-Tryptophan ⇌ L-Glutamate + Indolepyruvate in the cytosol. L-Tryptophan:2-oxoglutarate aminotransferase (EC 2.6.1.1, 2.6.1.57, 2.6.1.27), encoded by HFBJIN_21080 or HFBJIN_22180.
- 2-Oxoglutarate + 5-Hydroxy-L-tryptophan ⇌ L-Glutamate + 5-Hydroxyindolepyruvate in the cytosol. 5-Hydroxy-L-tryptophan:2-oxoglutarate aminotransferase (EC 2.6.1.1, 2.6.1.57, 2.6.1.27), encoded by HFBJIN_21080 or HFBJIN_22180.
- NAD + Indolelactate ⇌ H+ + NADH + Indolepyruvate in the cytosol. Indolelactate:NAD+ oxidoreductase (EC 1.1.1.110, 1.1.1.222), encoded by HFBJIN_08140.
- H2O + NAD + p-Hydroxybenzaldehyde ⇌ 2 H+ + NADH + 4-Hydroxybenzoate in the cytosol. 4-hydroxybenzaldehyde:NAD+ oxidoreductase (EC 1.2.1.64), encoded by HFBJIN_04055 or HFBJIN_11770 or HFBJIN_13430 or HFBJIN_25270.
- NAD + PLCT ⇌ H+ + NADH + Phenylpyruvate in the cytosol. Phenyllactate:NAD+ oxidoreductase (EC 1.1.1.110, 1.1.1.222), encoded by HFBJIN_08140.
- NADP + PLCT ⇌ H+ + NADPH + Phenylpyruvate in the cytosol. Phenyllactate:NADP+ oxidoreductase (EC 1.1.1.110, 1.1.1.222), encoded by HFBJIN_08140.
- NAD + HPL ⇌ H+ + NADH + p-hydroxyphenylpyruvate in the cytosol. 4-hydroxyphenyllactate:NAD+ oxidoreductase (EC 1.1.1.110, 1.1.1.222), encoded by HFBJIN_08140.
- NAD + (R)-3-(4-Hydroxyphenyl)lactate ⇌ H+ + NADH + p-hydroxyphenylpyruvate in the cytosol. (R)-3-(4-hydroxyphenyl)lactate:NAD+ 2-oxidoreductase (EC 1.1.1.110, 1.1.1.222), encoded by HFBJIN_08140.
- NADP + HPL ⇌ H+ + NADPH + p-hydroxyphenylpyruvate in the cytosol. 4-Hydroxyphenyllactate:NADP+ oxidoreductase (EC 1.1.1.110, 1.1.1.222), encoded by HFBJIN_08140.
- NADP + (R)-3-(4-Hydroxyphenyl)lactate ⇌ H+ + NADPH + p-hydroxyphenylpyruvate in the cytosol. (R)-3-(4-hydroxyphenyl)lactate:NADP+ 2-oxidoreductase (EC 1.1.1.110, 1.1.1.222), encoded by HFBJIN_08140.
- H2O + NAD + 3-Hydroxybenzaldehyde ⇌ 2 H+ + NADH + 3-Hydroxybenzoate in the cytosol. 3-hydroxybenzaldehyde:NAD+ oxidoreductase (EC 1.2.1.64), encoded by HFBJIN_04055 or HFBJIN_11770 or HFBJIN_13430 or HFBJIN_25270.

Genes: HFBJIN_21080, HFBJIN_22180, HFBJIN_04055, HFBJIN_11770, HFBJIN_13430, HFBJIN_25270, HFBJIN_08140